One subsystem of 56957.0 (lanl/friendlyNets), a genome-scale metabolic model of Thermus oshimai: 6 reactions and 5 genes.
The model file names no subsystems; reactions are grouped by the subsystem or pathway that their identifiers have in BiGG, VMH, KEGG or MetaCyc, so a group may be only a fragment of its pathway.

1. isocitrate glyoxylate-lyase (succinate-forming), EC 4.1.3.1
   Isocitrate <-> Succinate + Glyoxalate  (cytosol)
   Genes: AFV75198.1

2. Glycolate:NADP+ oxidoreductase, EC 1.1.1.26, 1.1.1.79
   Glycolate + NADP <-> NADPH + Glyoxalate + H+  (cytosol)
   Genes: AFV75622.1 or AFV75622.1

3. Glycolate:NAD+ oxidoreductase, EC 1.1.1.26, 1.1.1.29, 1.1.99.14
   NAD + Glycolate <-> NADH + Glyoxalate + H+  (cytosol)
   Genes: AFV75622.1

4. 4-hydroxy-2-oxoglutarate glyoxylate-lyase (pyruvate-forming), EC 4.1.3.16, 4.1.3.42
   4-Hydroxy-2-oxoglutarate <-> Pyruvate + Glyoxalate  (cytosol)
   Genes: AFV77380.1 and AFV77380.1

5. Glycolate:oxygen 2-oxidoreductase, EC 1.1.3.15
   O2 + Glycolate -> H2O2 + Glyoxalate  (cytosol)
   Genes: AFV76822.1

6. 10-Formyltetrahydrofolate amidohydrolase, EC 3.5.1.10
   H2O + 10-Formyltetrahydrofolate -> Formate + H+ + Tetrahydrofolate  (cytosol)
   Genes: AFV75587.1

Genes: AFV75198.1, AFV75622.1, AFV76822.1, AFV77380.1, AFV75587.1

Subsystem: Glyoxylate and dicarboxylate metabolism